Mergem of draft translated to metanetx (mergem v1.1.0) (natJimenez/eukaryo_methods): D-myo-inositol (1,4,5)-trisphosphate biosynthesis
Organism: an organism or community that the file does not name
5 reactions and 40 genes.
The model file names no subsystems; reactions are grouped by the subsystem or pathway that their identifiers have in BiGG, VMH, KEGG or MetaCyc, so a group may be only a fragment of its pathway.

1. phosphatidylinositol-5-phosphate 4-kinase (MNXR146032)
   a 1-phosphatidyl-1D-myo-inositol 5-phosphate + ATP -> a 1-phosphatidyl-1D-myo-inositol 4,5-bisphosphate + ADP + H+  (cytosol)
   Genes: gp_EGW__ZERO____TWO____TWO____EIGHT____ONE______FOUR____SIX______ONE__ or gp_EGW__ZERO____FIVE____TWO____SEVEN____NINE______FOUR____SIX______ONE__ or gp_EGW__ZERO____FIVE____ONE____THREE____THREE______FOUR____SIX______ONE__

2. phosphatidylinositol phospholipase C (MNXR148156)
   a 1-phosphatidyl-1D-myo-inositol 4,5-bisphosphate + H2O -> a 1,2-diacyl-sn-glycerol + D-myo-inositol (1,4,5)-trisphosphate + H+  (cytosol)
   Genes: gp_EGV__NINE____FOUR____ONE____FOUR____ZERO______FOUR____SIX______ONE__ or gp_EGW__ZERO____FIVE____FOUR____SIX____ZERO______FOUR____SIX______ONE__ or gp_EGW__ZERO____EIGHT____THREE____SEVEN____SIX______FOUR____SIX______ONE__ or gp_EGW__ONE____FOUR____EIGHT____FIVE____ONE______FOUR____SIX______ONE__ or gp_EGV__NINE____THREE____FIVE____SIX____THREE______FOUR____SIX______ONE__ or gp_EGV__NINE____FOUR____FOUR____EIGHT____THREE______FOUR____SIX______ONE__ or gp_EGV__NINE____THREE____ZERO____NINE____SEVEN______FOUR____SIX______ONE__ or gp_EGV__NINE____THREE____ONE____SEVEN____TWO______FOUR____SIX______ONE__ or gp_EGW__ZERO____TWO____EIGHT____FIVE____TWO______FOUR____SIX______ONE__ or gp_EGW__ZERO____FOUR____TWO____THREE____NINE______FOUR____SIX______ONE__ or gp_EGW__ONE____ONE____EIGHT____EIGHT____SEVEN______FOUR____SIX______ONE__ or gp_EGV__NINE____EIGHT____SIX____EIGHT____TWO______FOUR____SIX______ONE__ or gp_EGW__ZERO____EIGHT____TWO____ZERO____THREE______FOUR____SIX______ONE__ or gp_EGW__ZERO____THREE____FIVE____NINE____ZERO______FOUR____SIX______ONE__ or gp_EGW__ZERO____EIGHT____THREE____SEVEN____TWO______FOUR____SIX______ONE__ or gp_EGV__NINE____TWO____SIX____SEVEN____FOUR______FOUR____SIX______ONE__ or gp_EGV__NINE____THREE____ZERO____EIGHT____TWO______FOUR____SIX______ONE__ or gp_EGV__NINE____TWO____TWO____ONE____TWO______FOUR____SIX______ONE__ or gp_EGV__NINE____FIVE____FIVE____EIGHT____TWO______FOUR____SIX______ONE__ or gp_EGW__ONE____TWO____THREE____ONE____FIVE______FOUR____SIX______ONE__ or gp_EGW__ZERO____EIGHT____THREE____SEVEN____ONE______FOUR____SIX______ONE__ or gp_EGW__ZERO____FOUR____FOUR____SEVEN____SIX______FOUR____SIX______ONE__ or gp_EGV__NINE____FOUR____NINE____ZERO____FIVE______FOUR____SIX______ONE__ or gp_EGW__ONE____FOUR____NINE____ZERO____TWO______FOUR____SIX______ONE__ or gp_EGV__NINE____THREE____ZERO____EIGHT____ZERO______FOUR____SIX______ONE__

3. phosphatidylinositol synthase (MNXR115218)
   a CDP-diacylglycerol + myo-inositol -> a 1-phosphatidyl-1D-myo-inositol + CMP + H+  (cytosol)
   Genes: gp_EGW__ZERO____NINE____EIGHT____SEVEN____NINE______FOUR____SIX______ONE__ or gp_EGW__ZERO____NINE____EIGHT____EIGHT____TWO______FOUR____SIX______ONE__

4. phosphatidylinositol 4-kinase (MNXR114879)
   a 1-phosphatidyl-1D-myo-inositol + ATP -> a 1-phosphatidyl-1D-myo-inositol 4-phosphate + ADP + H+  (cytosol)
   Genes: gp_EGW__ONE____TWO____SIX____ZERO____ZERO______FOUR____SIX______ONE__ or gp_EGV__NINE____NINE____TWO____NINE____TWO______FOUR____SIX______ONE__ or gp_EGV__NINE____FOUR____EIGHT____THREE____SEVEN______FOUR____SIX______ONE__ or gp_EGW__ZERO____NINE____FIVE____EIGHT____NINE______FOUR____SIX______ONE__

5. phosphatidylinositol 4 phosphate 5 kinase (MNXR146058)
   a 1-phosphatidyl-1D-myo-inositol 4-phosphate + ATP -> a 1-phosphatidyl-1D-myo-inositol 4,5-bisphosphate + ADP + H+  (cytosol)
   Genes: gp_EGW__ZERO____TWO____TWO____EIGHT____ONE______FOUR____SIX______ONE__ or gp_EGW__ONE____THREE____FIVE____THREE____THREE______FOUR____SIX______ONE__ or gp_EGW__ZERO____FIVE____ONE____THREE____THREE______FOUR____SIX______ONE__ or gp_EGW__ZERO____THREE____ONE____TWO____SIX______FOUR____SIX______ONE__ or gp_EGW__ONE____THREE____FIVE____THREE____FIVE______FOUR____SIX______ONE__ or gp_EGW__ONE____THREE____FIVE____THREE____FOUR______FOUR____SIX______ONE__ or gp_EGW__ZERO____SEVEN____SIX____SEVEN____ONE______FOUR____SIX______ONE__ or gp_EGW__ZERO____FIVE____TWO____SEVEN____NINE______FOUR____SIX______ONE__ or gp_EGV__NINE____FOUR____EIGHT____THREE____THREE______FOUR____SIX______ONE__